One subsystem of blankName (saracardoso/Metabolic_Models), a genome-scale metabolic model of Homo sapiens: 242 reactions.

1. Metabolism (Formation/Degradation) of AlaArgCys
   2 H2O + Alanyl-Arginyl-Cysteine <-> alanine + arginine + cysteine  (cytosol)

2. Metabolism (Formation/Degradation) of AlaArgGly
   2 H2O + Alanyl-Arginyl-Glycine <-> alanine + arginine + glycine  (cytosol)

3. Metabolism (Formation/Degradation) of AlaAsnLeu
   2 H2O + Alanyl-Asparaginyl-Leucine <-> alanine + asparagine + leucine  (cytosol)

4. Metabolism (Formation/Degradation) of AlaGlyLys
   2 H2O + Alanyl-Glycyl-Lysine <-> alanine + glycine + lysine  (cytosol)

5. Metabolism (Formation/Degradation) of AlaHisAla
   2 H2O + Alanyl-Histidyl-Alanine <-> 2 alanine + histidine  (cytosol)

6. Metabolism (Formation/Degradation) of AlaLysThr
   2 H2O + Alanyl-Lysine-Threonine <-> alanine + lysine + threonine  (cytosol)

7. Metabolism (Formation/Degradation) of ArgAlaPhe
   2 H2O + Arginyl-Alanine-Phenylalanine <-> alanine + arginine + phenylalanine  (cytosol)

8. Metabolism (Formation/Degradation) of ArgAlaThr
   2 H2O + Arginyl-Alanyl-Threonine <-> alanine + arginine + threonine  (cytosol)

9. Metabolism (Formation/Degradation) of AspAlaArg
   2 H2O + Asparaginyl-Alanyl-Arginine <-> alanine + arginine + aspartate  (cytosol)

10. Metabolism (Formation/Degradation) of GluTrpAla
   2 H2O + Glutamyl-Tryptophanyl-Alanine <-> alanine + glutamate + tryptophan  (cytosol)

11. Metabolism (Formation/Degradation) of HisGlnAla
   2 H2O + Histidyl-Glutaminyl-Alanine <-> alanine + glutamine + histidine  (cytosol)

12. Metabolism (Formation/Degradation) of HisLysAla
   2 H2O + Histidyl-Lysyl-Alanine <-> alanine + histidine + lysine  (cytosol)

13. Metabolism (Formation/Degradation) of LeuAlaArg
   2 H2O + Leucyl-Alanyl-Arginine <-> alanine + arginine + leucine  (cytosol)

14. Metabolism (Formation/Degradation) of PheLysAla
   2 H2O + Phenylalanyl-Lysyl-Alanine <-> alanine + lysine + phenylalanine  (cytosol)

15. Metabolism (Formation/Degradation) of SerArgAla
   2 H2O + Seryl-Arginyl-Alanine <-> alanine + arginine + serine  (cytosol)

16. Metabolism (Formation/Degradation) of TrpAlaPro
   2 H2O + Tryptophanyl-Alanyl-Proline <-> alanine + proline + tryptophan  (cytosol)

17. Metabolism (Formation/Degradation) of TrpArgAla
   2 H2O + Tryptophanyl-Arginyl-Alanine <-> alanine + arginine + tryptophan  (cytosol)

18. Metabolism (Formation/Degradation) of TyrAla
   H2O + Tyrosyl-Alanine <-> alanine + tyrosine  (cytosol)

19. Metabolism (Formation/Degradation) of TyrAlaPhe
   2 H2O + Tyrosyl-Alaninyl-Phenylalanine <-> alanine + phenylalanine + tyrosine  (cytosol)

20. Metabolism (Formation/Degradation) of ArgLeuPhe
   2 H2O + Arginyl-Leucyl-Phenylalanine <-> arginine + leucine + phenylalanine  (cytosol)

21. Metabolism (Formation/Degradation) of ArgAlaAla
   arginine + D-alanyl-D-alanine <-> H2O + Arginyl-Alanyl-Alanine  (cytosol)

22. Metabolism (Formation/Degradation) of ArgArg
   H2O + Arginyl-Arginine <-> 2 arginine  (cytosol)

23. Metabolism (Formation/Degradation) of ArgArgLys
   2 H2O + Arginyl-Arginyl-Lysine <-> 2 arginine + lysine  (cytosol)

24. Metabolism (Formation/Degradation) of ArgArgMet
   2 H2O + Arginyl-Arginyl-Metheonine <-> 2 arginine + methionine  (cytosol)

25. Metabolism (Formation/Degradation) of ArgCysGly
   2 H2O + Arginyl-Cystinyl-Glycine <-> arginine + cysteine + glycine  (cytosol)

26. Metabolism (Formation/Degradation) of ArgCysSer
   2 H2O + Arginyl-Cystinyl-Serine <-> arginine + cysteine + serine  (cytosol)

27. Metabolism (Formation/Degradation) of ArgGluGlu
   2 H2O + Arginyl-Glutamyl-Glutamate <-> arginine + 2 glutamate  (cytosol)

28. Metabolism (Formation/Degradation) of ArgGluPro
   2 H2O + Arginyl-Glutamyl-Proline <-> arginine + glutamate + proline  (cytosol)

29. Metabolism (Formation/Degradation) of ArgGlyGly
   arginine + Glycyl-Glycine <-> H2O + Arginyl-Glycyl-Glycine  (cytosol)

30. Metabolism (Formation/Degradation) of ArgHisThr
   2 H2O + Arginyl-Histidyl-Threonine <-> arginine + histidine + threonine  (cytosol)

31. Metabolism (Formation/Degradation) of ArgLysAsp
   2 H2O + Arginyl-Lysyl-Aspartate <-> arginine + aspartate + lysine  (cytosol)

32. Metabolism (Formation/Degradation) of ArgPheArg
   2 H2O + Arginyl-Phenylalanine-Arginine <-> 2 arginine + phenylalanine  (cytosol)

33. Metabolism (Formation/Degradation) of ArgProMet
   2 H2O + Arginyl-Prolyl-Methionine <-> arginine + methionine + proline  (cytosol)

34. Metabolism (Formation/Degradation) of ArgProThr
   2 H2O + Arginyl-Prolyl-Threonine <-> arginine + proline + threonine  (cytosol)

35. Metabolism (Formation/Degradation) of ArgSerSer
   2 H2O + Arginyl-Seryl-Serine <-> arginine + 2 serine  (cytosol)

36. Metabolism (Formation/Degradation) of ArgtyrVal
   2 H2O + Argtyrval <-> arginine + tyrosine + valine  (cytosol)

37. Metabolism (Formation/Degradation) of ArgValCys
   2 H2O + Arginyl-Valyl-Cysteine <-> arginine + cysteine + valine  (cytosol)

38. Metabolism (Formation/Degradation) of ArgValTrp
   2 H2O + Arginyl-Valyl-Tryptophan <-> arginine + tryptophan + valine  (cytosol)

39. Metabolism (Formation/Degradation) of AsnAsnArg
   2 H2O + Asparaginyl-Asparaginyl-Arginine <-> arginine + 2 asparagine  (cytosol)

40. Metabolism (Formation/Degradation) of GluArgLeu
   2 H2O + Glutaminyl-Arginyl-Leucine <-> arginine + glutamate + leucine  (cytosol)

41. Metabolism (Formation/Degradation) of HisArgCys
   2 H2O + Histidyl-Arginyl-Cysteine <-> arginine + cysteine + histidine  (cytosol)

42. Metabolism (Formation/Degradation) of HisArgSer
   2 H2O + Histidyl-Arginyl-Serine <-> arginine + histidine + serine  (cytosol)

43. Metabolism (Formation/Degradation) of HisPheArg
   2 H2O + Histidyl-Phenylalanyl-Arginine <-> arginine + histidine + phenylalanine  (cytosol)

44. Metabolism (Formation/Degradation) of IleArgIle
   2 H2O + Isoleucyl-Arginyl-Isoleucine <-> arginine + 2 isoleucine  (cytosol)

45. Metabolism (Formation/Degradation) of IleGlyArg
   2 H2O + Isolecyl-Glycyl-Arginine <-> arginine + glycine + isoleucine  (cytosol)

46. Metabolism (Formation/Degradation) of IleSerArg
   2 H2O + Isolecyl-Seryl-Arginine <-> arginine + isoleucine + serine  (cytosol)

47. Metabolism (Formation/Degradation) of LeuProArg
   2 H2O + Leucyl-Prolyl-Arginine <-> arginine + leucine + proline  (cytosol)

48. Metabolism (Formation/Degradation) of LeuTrpArg
   2 H2O + Leucyl-Tryptophanyl-Arginine <-> arginine + leucine + tryptophan  (cytosol)

49. Metabolism (Formation/Degradation) of LysArgLeu
   H+ + 2 H2O + Lysyl-Arginyl-Leucine <-> arginine + leucine + lysine  (cytosol)

50. Metabolism (Formation/Degradation) of LysTrpArg
   2 H2O + Lysyl-Tryptophanyl-Arginine <-> arginine + lysine + tryptophan  (cytosol)

51. Metabolism (Formation/Degradation) of MetArgLeu
   2 H2O + Methionyl-Arginyl-Leucine <-> arginine + leucine + methionine  (cytosol)

52. Metabolism (Formation/Degradation) of MetGlyArg
   2 H2O + Methionyl-Glycyl-Arginine <-> arginine + glycine + methionine  (cytosol)

53. Metabolism (Formation/Degradation) of MetPheArg
   2 H2O + Methionyl-Phenylalanyl-Arginine <-> arginine + methionine + phenylalanine  (cytosol)

54. Metabolism (Formation/Degradation) of PheProArg
   2 H2O + Phenylalanyl-Prolyl-Arginine <-> arginine + phenylalanine + proline  (cytosol)

55. Metabolism (Formation/Degradation) of ProArgAsp
   2 H2O + Prolyl-Arginyl-Aspartate <-> arginine + aspartate + proline  (cytosol)

56. Metabolism (Formation/Degradation) of ProArgCys
   2 H2O + Prolyl-Arginyl-Cysteine <-> arginine + cysteine + proline  (cytosol)

57. Metabolism (Formation/Degradation) of ProLeuArg
   2 H2O + Prolyl-Leucyl-Arginine <-> arginine + leucine + proline  (cytosol)

58. Metabolism (Formation/Degradation) of ProProArg
   2 H2O + Prolyl-Prolyl-Arginine <-> arginine + 2 proline  (cytosol)

59. Metabolism (Formation/Degradation) of SerArgTrp
   2 H2O + Seryl-Arginyl-Tryptophan <-> arginine + serine + tryptophan  (cytosol)

60. Metabolism (Formation/Degradation) of SerCysArg
   2 H2O + Seryl-Cysteinyl-Arginine <-> arginine + cysteine + serine  (cytosol)

61. Metabolism (Formation/Degradation) of ThrArgtyr
   2 H2O + Threonyl-Arginyl-Tyrosine <-> arginine + threonine + tyrosine  (cytosol)

62. Metabolism (Formation/Degradation) of ThrIleArg
   2 H2O + Threonyl-Isoleucyl-Arginine <-> arginine + isoleucine + threonine  (cytosol)

63. Metabolism (Formation/Degradation) of ThrMetArg
   2 H2O + Threonyl-Methionyl-Arginine <-> arginine + methionine + threonine  (cytosol)

64. Metabolism (Formation/Degradation) of ThrPheArg
   2 H2O + Threonyl-Phenylalanyl-Arginine <-> arginine + phenylalanine + threonine  (cytosol)

65. Metabolism (Formation/Degradation) of ThrSerArg
   2 H2O + Threonyl-Seryl-Arginine <-> arginine + serine + threonine  (cytosol)

66. Metabolism (Formation/Degradation) of ThrThrArg
   2 H2O + Threonyl-Threonyl-Arginine <-> arginine + 2 threonine  (cytosol)

67. Metabolism (Formation/Degradation) of TrpMetArg
   2 H2O + Tryptophanyl-Methionyl-Arginine <-> arginine + methionine + tryptophan  (cytosol)

68. Metabolism (Formation/Degradation) of TyrArgGlu
   2 H2O + Tyrosyl-Arginyl-Glutamate <-> arginine + glutamate + tyrosine  (cytosol)

69. Metabolism (Formation/Degradation) of TyrArgSer
   2 H2O + Tyrosyl-Arginyl-Serine <-> arginine + serine + tyrosine  (cytosol)

70. Metabolism (Formation/Degradation) of TyrAspArg
   2 H2O + Tyrosyl-Aspartyl-Arginine <-> arginine + aspartate + tyrosine  (cytosol)

71. Metabolism (Formation/Degradation) of TyrLeuArg
   2 H2O + Tyrosyl-Leucyl-Arginine <-> arginine + leucine + tyrosine  (cytosol)

72. Metabolism (Formation/Degradation) of ValArgGly
   2 H2O + Valyl-Arginyl-Glycine <-> arginine + glycine + valine  (cytosol)

73. Metabolism (Formation/Degradation) of ValPheArg
   2 H2O + Valyl-Phenylalanyl-Arginine <-> arginine + phenylalanine + valine  (cytosol)

74. Metabolism (Formation/Degradation) of ValSerArg
   2 H2O + Valyl-Seryl-Arginine <-> arginine + serine + valine  (cytosol)

75. Metabolism (Formation/Degradation) of CysSerMet
   2 H2O + Cystyl-Seryl-Methionine <-> cysteine + methionine + serine  (cytosol)

76. Metabolism (Formation/Degradation) of AsnCysCys
   2 H2O + Asparaginyl-Cysteinyl-Cysteine <-> asparagine + 2 cysteine  (cytosol)

77. Metabolism (Formation/Degradation) of AsnMetPro
   2 H2O + Asparaginyl-Methionyl-Proline <-> asparagine + methionine + proline  (cytosol)

78. Metabolism (Formation/Degradation) of AsnPheAsp
   2 H2O + Asparaginyl-Phenylalanyl-Aspartate <-> asparagine + aspartate + phenylalanine  (cytosol)

79. Metabolism (Formation/Degradation) of AsnPheCys
   2 H2O + Asparaginyl-Phenylalanyl-Cysteine <-> asparagine + cysteine + phenylalanine  (cytosol)

80. Metabolism (Formation/Degradation) of AsntyrGly
   2 H2O + Asparaginyl-Tyrosyl-Glycine <-> asparagine + glycine + tyrosine  (cytosol)

81. Metabolism (Formation/Degradation) of AsntyrPhe
   2 H2O + Asparaginyl-Tyrosyl-Phenylalanine <-> asparagine + phenylalanine + tyrosine  (cytosol)

82. Metabolism (Formation/Degradation) of AsntyrThr
   2 H2O + Asparaginyl-Tyrosyl-Threonine <-> asparagine + threonine + tyrosine  (cytosol)

83. Metabolism (Formation/Degradation) of AspAsnGlu
   2 H2O + Aspartyl-Asparaginyl-Glutamate <-> asparagine + aspartate + glutamate  (cytosol)

84. Metabolism (Formation/Degradation) of AspValAsn
   2 H2O + Aspartyl-Valyl-Asparagine <-> asparagine + aspartate + valine  (cytosol)

85. Metabolism (Formation/Degradation) of CysAsnMet
   2 H2O + Cystyl-Asparaginyl-Methionine <-> asparagine + cysteine + methionine  (cytosol)

86. Metabolism (Formation/Degradation) of CystyrAsn
   2 H2O + Cystyl-Tyrosyl-Asparagine <-> asparagine + cysteine + tyrosine  (cytosol)

87. Metabolism (Formation/Degradation) of GlnAsnGln
   2 H2O + Glutaminyl-Asparaginyl-Glutamine <-> asparagine + 2 glutamine  (cytosol)

88. Metabolism (Formation/Degradation) of GluAsnLeu
   2 H2O + Glutaminyl-Asparaginyl-Leucine <-> asparagine + glutamate + leucine  (cytosol)

89. Metabolism (Formation/Degradation) of GlyHisAsn
   2 H2O + Glycyl-Histidyl-Asparagine <-> asparagine + glycine + histidine  (cytosol)

90. Metabolism (Formation/Degradation) of IleAsnHis
   2 H2O + Isoleucyl-Asparaginyl-Histidine <-> asparagine + histidine + isoleucine  (cytosol)

91. Metabolism (Formation/Degradation) of LeuAsnAsp
   2 H2O + Leucyl-Asparaginyl-Aspartate <-> asparagine + aspartate + leucine  (cytosol)

92. Metabolism (Formation/Degradation) of MetAsntyr
   2 H2O + Methionyl-Asparaginyl-Tyrosine <-> asparagine + methionine + tyrosine  (cytosol)

93. Metabolism (Formation/Degradation) of PheAsnMet
   2 H2O + Phenylalanyl-Asparaginyl-Methionine <-> asparagine + methionine + phenylalanine  (cytosol)

94. Metabolism (Formation/Degradation) of PhePheAsn
   2 H2O + Phenylalanyl-Phenylalaninyl-Asparagine <-> asparagine + 2 phenylalanine  (cytosol)

95. Metabolism (Formation/Degradation) of ProAsnCys
   2 H2O + Prolyl-Asparaginyl-Cysteine <-> asparagine + cysteine + proline  (cytosol)

96. Metabolism (Formation/Degradation) of ThrAsntyr
   2 H2O + Threonyl-Asparaginyl-Tyrosine <-> asparagine + threonine + tyrosine  (cytosol)

97. Metabolism (Formation/Degradation) of ValHisAsn
   2 H2O + Valyl-Histidyl-Asparagine <-> asparagine + histidine + valine  (cytosol)

98. Metabolism (Formation/Degradation) of AspHisCys
   2 H2O + Aspartyl-Histidyl-Cysteine <-> aspartate + cysteine + histidine  (cytosol)

99. Metabolism (Formation/Degradation) of AspGlu
   H2O + Aspartyl-Glutamate <-> aspartate + glutamate  (cytosol)

100. Metabolism (Formation/Degradation) of AspGluPro
   2 H2O + Aspartyl-Glutamyl-Proline <-> aspartate + glutamate + proline  (cytosol)

101. Metabolism (Formation/Degradation) of AspGluTrp
   2 H2O + Aspartyl-Glutamyl-Tryptophan <-> aspartate + glutamate + tryptophan  (cytosol)

102. Metabolism (Formation/Degradation) of AspHisPro
   2 H2O + Aspartyl-Histidyl-Proline <-> aspartate + histidine + proline  (cytosol)

103. Metabolism (Formation/Degradation) of AspLysGlu
   2 H2O + Aspartyl-Lysyl-Glutamate <-> aspartate + glutamate + lysine  (cytosol)

104. Metabolism (Formation/Degradation) of AspLysHis
   2 H2O + Aspartyl-Lysyl-Histidine <-> aspartate + histidine + lysine  (cytosol)

105. Metabolism (Formation/Degradation) of AspMetAsp
   2 H2O + Aspartyl-Methionyl-Aspartate <-> 2 aspartate + methionine  (cytosol)

106. Metabolism (Formation/Degradation) of AspProLys
   2 H2O + Aspartyl-Prolyl-Lysine <-> aspartate + lysine + proline  (cytosol)

107. Metabolism (Formation/Degradation) of CysAspPhe
   2 H2O + Cystyl-Aspartyl-Phenylalanine <-> aspartate + cysteine + phenylalanine  (cytosol)

108. Metabolism (Formation/Degradation) of HisAsp
   H2O + Histidyl-Aspartate <-> aspartate + histidine  (cytosol)

109. Metabolism (Formation/Degradation) of IleAsp
   H2O + Isolecyl-Aspartate <-> aspartate + isoleucine  (cytosol)

110. Metabolism (Formation/Degradation) of LeuAspLys
   2 H2O + Leucyl-Aspartyl-Lysine <-> aspartate + leucine + lysine  (cytosol)

111. Metabolism (Formation/Degradation) of PheAsp
   H2O + Phenylalanyl-Aspartate <-> aspartate + phenylalanine  (cytosol)

112. Metabolism (Formation/Degradation) of PheLeuAsp
   2 H2O + Phenylalanyl-Leucyl-Aspartate <-> aspartate + leucine + phenylalanine  (cytosol)

113. Metabolism (Formation/Degradation) of TrpAspAsp
   2 H2O + Tryptophanyl-Aspartyl-Aspartate <-> 2 aspartate + tryptophan  (cytosol)

114. Metabolism (Formation/Degradation) of TrpValAsp
   2 H2O + Tryptophanyl-Valyl-Aspartate <-> aspartate + tryptophan + valine  (cytosol)

115. Metabolism (Formation/Degradation) of TrpGlyAsp
   2 H2O + Tryptophanyl-Glycyl-Aspartate <-> aspartate + glycine + tryptophan  (cytosol)

116. Metabolism (Formation/Degradation) of GlyHisLys
   2 H2O + Glycyl-Histidyl-Lysine <-> glycine + histidine + lysine  (cytosol)

117. Metabolism (Formation/Degradation) of GlyLysCys
   2 H2O + Glycyl-Lysyl-Cysteine <-> cysteine + glycine + lysine  (cytosol)

118. Metabolism (Formation/Degradation) of CysCys
   H2O + Cystyl-Cysteine <-> 2 cysteine  (cytosol)

119. Metabolism (Formation/Degradation) of CysGlnMet
   2 H2O + Cystyl-Glutaminyl-Methionine <-> cysteine + glutamine + methionine  (cytosol)

120. Metabolism (Formation/Degradation) of CysGluHis
   2 H2O + Cystyl-Glutamyl-Histidine <-> cysteine + glutamate + histidine  (cytosol)

121. Metabolism (Formation/Degradation) of CysGluTrp
   2 H2O + Cystyl-Glutamyl-Tryptophan <-> cysteine + glutamate + tryptophan  (cytosol)

122. Metabolism (Formation/Degradation) of CysLeuThr
   2 H2O + Cystyl-Leucyl-Threonine <-> cysteine + leucine + threonine  (cytosol)

123. Metabolism (Formation/Degradation) of HisCysCys
   2 H2O + Histidyl-Cystyl-Cysteine <-> 2 cysteine + histidine  (cytosol)

124. Metabolism (Formation/Degradation) of LysCysHis
   2 H2O + Lysyl-Cysteinyl-Histidine <-> cysteine + histidine + lysine  (cytosol)

125. Metabolism (Formation/Degradation) of ProCys
   H2O + Prolyl-Cysteine <-> cysteine + proline  (cytosol)

126. Metabolism (Formation/Degradation) of TyrCysGly
   2 H2O + Tyrosyl-Cysteinyl-Glycine <-> cysteine + glycine + tyrosine  (cytosol)

127. Metabolism (Formation/Degradation) of TyrCysThr
   2 H2O + Tyrosyl-Cysteinyl-Threonine <-> cysteine + threonine + tyrosine  (cytosol)

128. Metabolism (Formation/Degradation) of GluThr
   H2O + Glutamyl-Threonine <-> glutamate + threonine  (cytosol)

129. Metabolism (Formation/Degradation) of GlnProGlu
   2 H2O + Glutaminyl-Prolyl-Glutamate <-> glutamate + glutamine + proline  (cytosol)

130. Metabolism (Formation/Degradation) of GlnTrpGlu
   2 H2O + Glutaminyl-Tryptophanyl-Glutamate <-> glutamate + glutamine + tryptophan  (cytosol)

131. Metabolism (Formation/Degradation) of GluGlu
   H2O + Glutamyl-Glutamate <-> 2 glutamate  (cytosol)

132. Metabolism (Formation/Degradation) of GluIleLys
   2 H2O + Glutamyl-Isoleucyl-Lysine <-> glutamate + isoleucine + lysine  (cytosol)

133. Metabolism (Formation/Degradation) of GluLeu
   H2O + Glutamyl-Leucine <-> glutamate + leucine  (cytosol)

134. Metabolism (Formation/Degradation) of GluMet
   H2O + Glutamyl-Methionine <-> glutamate + methionine  (cytosol)

135. Metabolism (Formation/Degradation) of GluMetHis
   2 H2O + Glutamyl-Methioninyl-Histidine <-> glutamate + histidine + methionine  (cytosol)

136. Metabolism (Formation/Degradation) of GluThrLys
   2 H2O + Glutamyl-Threonyl-Lysine <-> glutamate + lysine + threonine  (cytosol)

137. Metabolism (Formation/Degradation) of HisGlu
   H2O + Histidyl-Glutamate <-> glutamate + histidine  (cytosol)

138. Metabolism (Formation/Degradation) of HisGluGln
   2 H2O + Histidyl-Glutamyl-Glutamine <-> glutamate + glutamine + histidine  (cytosol)

139. Metabolism (Formation/Degradation) of HisLysGlu
   2 H2O + Histidyl-Lysyl-Glutamate <-> glutamate + histidine + lysine  (cytosol)

140. Metabolism (Formation/Degradation) of IleGlnGlu
   2 H2O + Isolecyl-Glutaminyl-Glutamate <-> glutamate + glutamine + isoleucine  (cytosol)

141. Metabolism (Formation/Degradation) of LysGluGlu
   2 H2O + Lysyl-Glutamyl-Glutamate <-> 2 glutamate + lysine  (cytosol)

142. Metabolism (Formation/Degradation) of ProGluLys
   2 H2O + Prolyl-Glutamatsyl-Lysine <-> glutamate + lysine + proline  (cytosol)

143. Metabolism (Formation/Degradation) of SerGlyGlu
   2 H2O + Seryl-Glycyl-Glutamate <-> glutamate + glycine + serine  (cytosol)

144. Metabolism (Formation/Degradation) of ThrGlnGlu
   2 H2O + Threonyl-Glutaminyl-Glutamate <-> glutamate + glutamine + threonine  (cytosol)

145. Metabolism (Formation/Degradation) of TrpGluGly
   2 H2O + Tryptophanyl-Glutamyl-Glycine <-> glutamate + glycine + tryptophan  (cytosol)

146. Metabolism (Formation/Degradation) of TrpGluLeu
   2 H2O + Tryptophanyl-Glutamyl-Leucine <-> glutamate + leucine + tryptophan  (cytosol)

147. Metabolism (Formation/Degradation) of TrpGluPro
   2 H2O + Tryptophanyl-Glutamyl-Proline <-> glutamate + proline + tryptophan  (cytosol)

148. Metabolism (Formation/Degradation) of TrpGlutyr
   2 H2O + Tryptophanyl-Glutamyl-Tyrosine <-> glutamate + tryptophan + tyrosine  (cytosol)

149. Metabolism (Formation/Degradation) of TrpThrGlu
   2 H2O + Tryptophanyl-Threonyl-Glutamate <-> glutamate + threonine + tryptophan  (cytosol)

150. Metabolism (Formation/Degradation) of TyrGlu
   H2O + Tyrosyl-Glutamate <-> glutamate + tyrosine  (cytosol)

151. Metabolism (Formation/Degradation) of GlntyrLeu
   2 H2O + Glutaminyl-Tyrosyl-Leucine <-> glutamine + leucine + tyrosine  (cytosol)

152. Metabolism (Formation/Degradation) of GlnHisHis
   2 H2O + Glutaminyl-Histidyl-Histidine <-> glutamine + 2 histidine  (cytosol)

153. Metabolism (Formation/Degradation) of GlnHisLys
   2 H2O + Glutaminyl-Histidyl-Lysine <-> glutamine + histidine + lysine  (cytosol)

154. Metabolism (Formation/Degradation) of GlnLysLys
   2 H2O + Glutaminyl-Lysyl-Lysine <-> glutamine + 2 lysine  (cytosol)

155. Metabolism (Formation/Degradation) of GlnLysTrp
   2 H2O + Glutaminyl-Lysyl-Tryptophan <-> glutamine + lysine + tryptophan  (cytosol)

156. Metabolism (Formation/Degradation) of HisMetGln
   2 H2O + Histidyl-Methionyl-Glutamine <-> glutamine + histidine + methionine  (cytosol)

157. Metabolism (Formation/Degradation) of LysGlnPhe
   2 H2O + Lysyl-Glutaminyl-Phenylalanine <-> glutamine + lysine + phenylalanine  (cytosol)

158. Metabolism (Formation/Degradation) of MetGlntyr
   2 H2O + Methionyl-Glutaminyl-Tyrosine <-> glutamine + methionine + tyrosine  (cytosol)

159. Metabolism (Formation/Degradation) of PheGlnPhe
   2 H2O + Phenylalanyl-Glutaminyl-Phenylalanine <-> glutamine + 2 phenylalanine  (cytosol)

160. Metabolism (Formation/Degradation) of PhetyrGln
   2 H2O + Phenylalanyl-Tyrosinyl-Glutamine <-> glutamine + phenylalanine + tyrosine  (cytosol)

161. Metabolism (Formation/Degradation) of ProGlnPro
   2 H2O + Prolyl-Glutaminyl-Proline <-> glutamine + 2 proline  (cytosol)

162. Metabolism (Formation/Degradation) of ProValGln
   2 H2O + Prolyl-Valyl-Glutamine <-> glutamine + proline + valine  (cytosol)

163. Metabolism (Formation/Degradation) of ThrGlntyr
   2 H2O + Threonyl-Glutaminyl-Tyrosine <-> glutamine + threonine + tyrosine  (cytosol)

164. Metabolism (Formation/Degradation) of TrpGlnGln
   2 H2O + Tryptophanyl-Glutaminyl-Glutamine <-> 2 glutamine + tryptophan  (cytosol)

165. Metabolism (Formation/Degradation) of TrptyrGln
   2 H2O + Tryptophanyl-Tyrosyl-Glutamine <-> glutamine + tryptophan + tyrosine  (cytosol)

166. Metabolism (Formation/Degradation) of HisTrpHis
   2 H2O + Histidyl-Tryptophanyl-Histidine <-> 2 histidine + tryptophan  (cytosol)

167. Metabolism (Formation/Degradation) of GlyValHis
   2 H2O + Glycyl-Valyl-Histidine <-> glycine + histidine + valine  (cytosol)

168. Metabolism (Formation/Degradation) of GlyLysPhe
   2 H2O + Glycyl-Lysyl-Phenylalanine <-> glycine + lysine + phenylalanine  (cytosol)

169. Metabolism (Formation/Degradation) of GlytyrLys
   2 H2O + Glycyl-Tyrosyl-Lysine <-> glycine + lysine + tyrosine  (cytosol)

170. Metabolism (Formation/Degradation) of HisGlyLys
   2 H2O + Histidyl-Lysyl-Lysine <-> glycine + histidine + lysine  (cytosol)

171. Metabolism (Formation/Degradation) of TrpGlyVal
   2 H2O + Tryptophanyl-Glycyl-Valine <-> glycine + tryptophan + valine  (cytosol)

172. Metabolism (Formation/Degradation) of IleTrptyr
   2 H2O + Isolecyl-Tryptophanyl-Tyrosine <-> isoleucine + tryptophan + tyrosine  (cytosol)

173. Metabolism (Formation/Degradation) of HisLysIle
   2 H2O + Histidyl-Lysyl-Isoleucine <-> histidine + isoleucine + lysine  (cytosol)

174. Metabolism (Formation/Degradation) of HisHisLys
   2 H2O + Histidyl-Histidyl-Lysine <-> 2 histidine + lysine  (cytosol)

175. Metabolism (Formation/Degradation) of HisLysThr
   2 H2O + Histidyl-Lysyl-Threonine <-> histidine + lysine + threonine  (cytosol)

176. Metabolism (Formation/Degradation) of HisLysVal
   2 H2O + Histidyl-Lysyl-Valine <-> histidine + lysine + valine  (cytosol)

177. Metabolism (Formation/Degradation) of HisMet
   H2O + Histidyl-Methionine <-> histidine + methionine  (cytosol)

178. Metabolism (Formation/Degradation) of HisProLys
   2 H2O + Histidyl-Prolyl-Lysine <-> histidine + lysine + proline  (cytosol)

179. Metabolism (Formation/Degradation) of MetHisLys
   2 H2O + Methionyl-Histidyl-Lysine <-> histidine + lysine + methionine  (cytosol)

180. Metabolism (Formation/Degradation) of PheLeuHis
   2 H2O + Phenylalanyl-Leucyl-Histidine <-> histidine + leucine + phenylalanine  (cytosol)

181. Metabolism (Formation/Degradation) of ProHis
   H2O + Prolyl-Histidine <-> histidine + proline  (cytosol)

182. Metabolism (Formation/Degradation) of ProHistyr
   2 H2O + Prolyl-Histidyl-Tyrosine <-> H+ + histidine + proline + tyrosine  (cytosol)

183. Metabolism (Formation/Degradation) of SerLysHis
   2 H2O + Seryl-Lysyl-Histidine <-> histidine + lysine + serine  (cytosol)

184. Metabolism (Formation/Degradation) of SerTrpHis
   2 H2O + Seryl-Tryptophanyl-Histidine <-> histidine + serine + tryptophan  (cytosol)

185. Metabolism (Formation/Degradation) of ThrHisHis
   2 H2O + Threonyl-Histidinyl-Histidine <-> 2 histidine + threonine  (cytosol)

186. Metabolism (Formation/Degradation) of TrpHisMet
   2 H2O + Tryptophanyl-Histidyl-Methionine <-> histidine + methionine + tryptophan  (cytosol)

187. Metabolism (Formation/Degradation) of MetMetIle
   2 H2O + Methionyl-Methionyl-Isoleucine <-> isoleucine + 2 methionine  (cytosol)

188. Metabolism (Formation/Degradation) of IleProLys
   2 H2O + Isolecyl-Prolyl-Lysine <-> isoleucine + lysine + proline  (cytosol)

189. Metabolism (Formation/Degradation) of LysPheIle
   2 H2O + Lysyl-Phenylalanyl-Isoleucine <-> isoleucine + lysine + phenylalanine  (cytosol)

190. Metabolism (Formation/Degradation) of LystyrIle
   2 H2O + Lysyl-Tyrosyl-Isoleucine <-> isoleucine + lysine + tyrosine  (cytosol)

191. Metabolism (Formation/Degradation) of TrpIleLys
   2 H2O + Tryptophanyl-Isoleucyl-Lysine <-> isoleucine + lysine + tryptophan  (cytosol)

192. Metabolism (Formation/Degradation) of TrpIleTrp
   2 H2O + Tryptophanyl-Isoleucyl-Tryptophan <-> isoleucine + 2 tryptophan  (cytosol)

193. Metabolism (Formation/Degradation) of TrpThrIle
   2 H2O + Tryptophanyl-Threonyl-Isoleucine <-> isoleucine + threonine + tryptophan  (cytosol)

194. Metabolism (Formation/Degradation) of PhePheThr
   2 H2O + Phenylalanyl-Phenylalaninyl-Threonine <-> 2 phenylalanine + threonine  (cytosol)

195. Metabolism (Formation/Degradation) of LysValPhe
   2 H2O + Lysyl-Valyl-Phenylalanine <-> lysine + phenylalanine + valine  (cytosol)

196. Metabolism (Formation/Degradation) of LysLysLys
   2 H2O + Lysyl-Lysyl-Lysine <-> 3 lysine  (cytosol)

197. Metabolism (Formation/Degradation) of LysValTrp
   2 H2O + Lysyl-Valyl-Tryptophan <-> lysine + tryptophan + valine  (cytosol)

198. Metabolism (Formation/Degradation) of PheLysPro
   2 H2O + Phenylalanyl-Lysyl-Proline <-> lysine + phenylalanine + proline  (cytosol)

199. Metabolism (Formation/Degradation) of PheThrLys
   2 H2O + Phenylalanyl-Threonyl-Lysine <-> lysine + phenylalanine + threonine  (cytosol)

200. Metabolism (Formation/Degradation) of PhetyrLys
   2 H2O + Phenylalanyl-Tyrosinyl-Lysine <-> lysine + phenylalanine + tyrosine  (cytosol)

201. Metabolism (Formation/Degradation) of ProLysPro
   2 H2O + Prolyl-Lysyl-Proline <-> lysine + 2 proline  (cytosol)

202. Metabolism (Formation/Degradation) of ProTrpLys
   2 H2O + Prolyl-Tryptophanyl-Lysine <-> lysine + proline + tryptophan  (cytosol)

203. Metabolism (Formation/Degradation) of SerPheLys
   2 H2O + Seryl-Phenylalanyl-Lysine <-> lysine + phenylalanine + serine  (cytosol)

204. Metabolism (Formation/Degradation) of TrpLys
   H2O + Tryptophanyl-Lysine <-> lysine + tryptophan  (cytosol)

205. Metabolism (Formation/Degradation) of ValLystyr
   2 H2O + Valyl-Lysyl-Tyrosine <-> lysine + tyrosine + valine  (cytosol)

206. Metabolism (Formation/Degradation) of Leutyrtyr
   2 H2O + Leucyl-Tyrosyl-Tyrosine <-> leucine + 2 tyrosine  (cytosol)

207. Metabolism (Formation/Degradation) of LeuLeuTrp
   2 H2O + Leucyl-Leucyl-Tryptophan <-> 2 leucine + tryptophan  (cytosol)

208. Metabolism (Formation/Degradation) of LeuPro
   H2O + Leucyl-Proline <-> leucine + proline  (cytosol)

209. Metabolism (Formation/Degradation) of LeuSerTrp
   2 H2O + Leucyl-Seryl-Tryptophan <-> leucine + serine + tryptophan  (cytosol)

210. Metabolism (Formation/Degradation) of LeuTrp
   H2O + Leucyl-Tryptophan <-> leucine + tryptophan  (cytosol)

211. Metabolism (Formation/Degradation) of LeuVal
   H2O + Leucyl-Valine <-> leucine + valine  (cytosol)

212. Metabolism (Formation/Degradation) of PheLeu
   H2O + Phenylalanyl-Leucine <-> leucine + phenylalanine  (cytosol)

213. Metabolism (Formation/Degradation) of PheTrpLeu
   2 H2O + Phenylalanyl-Tryptophanyl-Leucine <-> leucine + phenylalanine + tryptophan  (cytosol)

214. Metabolism (Formation/Degradation) of TrpLeuVal
   2 H2O + Tryptophanyl-Leucyl-Valine <-> leucine + tryptophan + valine  (cytosol)

215. Metabolism (Formation/Degradation) of TrpProLeu
   2 H2O + Tryptophanyl-Prolyl-Leucine <-> leucine + proline + tryptophan  (cytosol)

216. Metabolism (Formation/Degradation) of ValLeuPhe
   2 H2O + Valyl-Leucyl-Phenylalanine <-> leucine + phenylalanine + valine  (cytosol)

217. Metabolism (Formation/Degradation) of MetTrpPhe
   2 H2O + Methionyl-Tryptophanyl-Phenylalanine <-> methionine + phenylalanine + tryptophan  (cytosol)

218. Metabolism (Formation/Degradation) of ThrtyrMet
   2 H2O + Threonyl-Tyrosyl-Methionine <-> methionine + threonine + tyrosine  (cytosol)

219. Metabolism (Formation/Degradation) of TrpMetVal
   2 H2O + Tryptophanyl-Methionyl-Valine <-> methionine + tryptophan + valine  (cytosol)

220. Metabolism (Formation/Degradation) of TyrValMet
   2 H2O + Tyrosyl-Valyl-Methionine <-> methionine + tyrosine + valine  (cytosol)

221. Metabolism (Formation/Degradation) of Phetyr
   H2O + Phenylalanyl-Tyrosine <-> phenylalanine + tyrosine  (cytosol)

222. Metabolism (Formation/Degradation) of PhePhe
   H2O + Phenylalanyl-Phenylalanine <-> 2 phenylalanine  (cytosol)

223. Metabolism (Formation/Degradation) of PheSerTrp
   2 H2O + Phenylalanyl-Seryl-Tryptophan <-> phenylalanine + serine + tryptophan  (cytosol)

224. Metabolism (Formation/Degradation) of ProPhe
   H2O + Prolyl-Phenylalanine <-> phenylalanine + proline  (cytosol)

225. Metabolism (Formation/Degradation) of TrpPhe
   H2O + Tryptophanyl-Phenylalanine <-> phenylalanine + tryptophan  (cytosol)

226. Metabolism (Formation/Degradation) of TyrPhetyr
   2 H2O + Tyrosyl-Phenylalanyl-Tyrosine <-> phenylalanine + 2 tyrosine  (cytosol)

227. Metabolism (Formation/Degradation) of TyrTrpPhe
   2 H2O + Tyrosyl-Tryptophanyl-Phenylalanine <-> phenylalanine + tryptophan + tyrosine  (cytosol)

228. Metabolism (Formation/Degradation) of ValTrpPhe
   2 H2O + Valyl-Tryptophanyl-Phenylalanine <-> phenylalanine + tryptophan + valine  (cytosol)

229. Metabolism (Formation/Degradation) of ProTrpThr
   2 H2O + Prolyl-Tryptophanyl-Threonine <-> proline + threonine + tryptophan  (cytosol)

230. Metabolism (Formation/Degradation) of ProProPro
   2 H2O + Prolyl-Prolyl-Proline <-> 3 proline  (cytosol)

231. Metabolism (Formation/Degradation) of TrpProVal
   2 H2O + Tryptophanyl-Prolyl-Valine <-> proline + tryptophan + valine  (cytosol)

232. Metabolism (Formation/Degradation) of ValProTrp
   2 H2O + Valyl-Prolyl-Tryptophan <-> proline + tryptophan + valine  (cytosol)

233. Metabolism (Formation/Degradation) of TrpGlyLeu
   tryptophan + Glycylleucine <-> H2O + Tryptophanyl-Glycyl-Leucine  (cytosol)

234. Metabolism (Formation/Degradation) of TrpGlyPhe
   tryptophan + Glycyl-Phenylalanine <-> H2O + Tryptophanyl-Glycyl-Phenylalanine  (cytosol)

235. Metabolism (Formation/Degradation) of TrpProGly
   tryptophan + L-Prolinylglycine <-> H+ + H2O + Tryptophanyl-Prolyl-Glycine  (cytosol)

236. Metabolism (Formation/Degradation) of TrpSertyr
   2 H2O + Tryptophanyl-Seryl-Tyrosine <-> serine + tryptophan + tyrosine  (cytosol)

237. Metabolism (Formation/Degradation) of TrpThrtyr
   2 H2O + Tryptophanyl-Threonyl-Tyrosine <-> threonine + tryptophan + tyrosine  (cytosol)

238. Metabolism (Formation/Degradation) of TyrThr
   H2O + Tyrosyl-Threonine <-> threonine + tyrosine  (cytosol)

239. Metabolism (Formation/Degradation) of Trptyrtyr
   2 H2O + Tryptophanyl-Tyrosyl-Tyrosine <-> tryptophan + 2 tyrosine  (cytosol)

240. Metabolism (Formation/Degradation) of ValTrpVal
   2 H2O + Valyl-Tryptophanyl-Valine <-> tryptophan + 2 valine  (cytosol)

241. Metabolism (Formation/Degradation) of ValVal
   H2O + Valyl-Valine <-> 2 valine  (cytosol)

242. Metabolism (Formation/Degradation) of Tyrtyr
   H2O + Tyrosyl-Tyrosine <-> 2 tyrosine  (cytosol)

Subsystem: Peptide metabolism